16bestgem Ectocarpus sp6 SP: pentose phosphate pathway (non-oxidative branch)
Organism: Ectocarpus
5 reactions and 13 genes.

- D-sedoheptulose 7-phosphate + D-glyceraldehyde 3-phosphate ⇌ D-ribose 5-phosphate + D-xylulose 5-phosphate in the cytosol. Sedoheptulose-7-phosphate:D-glyceraldehyde-3-phosphate, encoded by (Ecto_sp6_S_contig4_11468_1) or (Ecto_sp6_S_contig10_638_1) or (Ecto_sp6_S_contig10_651_1) or (Ecto_sp6_S_contig17_4926_1) or (Ecto_sp6_S_contig82_17415_1 and Ecto_sp6_S_contig82_17414_1).
- D-ribose 5-phosphate ⇌ D-ribulose 5-phosphate in the cytosol. D-Ribose-5-phosphate ketol-isomerase, encoded by (Ecto_sp6_S_contig100_696_1) or (Ecto_sp6_S_contig65_15435_1) or (Ecto_sp6_S_contig16_4586_1).
- D-ribulose 5-phosphate ⇌ D-xylulose 5-phosphate in the cytosol. D-Ribulose-5-phosphate 3-epimerase, encoded by (Ecto_sp6_S_contig3_9110_1) or (Ecto_sp6_S_contig137_3301_1).
- D-erythrose 4-phosphate + D-xylulose 5-phosphate ⇌ β-D-fructofuranose 6-phosphate + D-glyceraldehyde 3-phosphate in the cytosol. D-Fructose 6-phosphate:D-glyceraldehyde-3-phosphate glycolaldehyde transferase, encoded by (Ecto_sp6_S_contig4_11468_1) or (Ecto_sp6_S_contig17_4926_1) or (Ecto_sp6_S_contig10_638_1) or (Ecto_sp6_S_contig10_651_1) or (Ecto_sp6_S_contig82_17415_1 and Ecto_sp6_S_contig82_17414_1).
- D-glyceraldehyde 3-phosphate + D-sedoheptulose 7-phosphate ⇌ β-D-fructofuranose 6-phosphate + D-erythrose 4-phosphate in the cytosol. Sedoheptulose-7-phosphate:D-glyceraldehyde-3-phosphate, encoded by (Ecto_sp6_S_contig33_10001_1) or (Ecto_sp6_S_contig170_4991_1) or (Ecto_sp6_S_contig170_4991_1 and Ecto_sp6_S_contig33_10001_1).

Genes: Ecto_sp6_S_contig4_11468_1, Ecto_sp6_S_contig10_638_1, Ecto_sp6_S_contig10_651_1, Ecto_sp6_S_contig17_4926_1, Ecto_sp6_S_contig82_17415_1, Ecto_sp6_S_contig82_17414_1, Ecto_sp6_S_contig100_696_1, Ecto_sp6_S_contig65_15435_1, Ecto_sp6_S_contig16_4586_1, Ecto_sp6_S_contig3_9110_1, Ecto_sp6_S_contig137_3301_1, Ecto_sp6_S_contig33_10001_1, Ecto_sp6_S_contig170_4991_1